KBase model GCF_000276685.1: Alanine, aspartate and glutamate metabolism
Organism: Taylorella equigenitalis ATCC 35865
12 reactions and 13 genes.
The model file names no subsystems; reactions are grouped by the subsystem or pathway that their identifiers have in BiGG, VMH, KEGG or MetaCyc, so a group may be only a fragment of its pathway.

1. (S)-1-pyrroline-5-carboxylate:NAD+ oxidoreductase (rxn00503_c0), EC 1.5.1.12
   2 H2O + NAD + 1-Pyrroline-5-carboxylate <=> NADH + L-Glutamate + H+  (cytosol)
   Genes: KUI_RS01945

2. L-glutamine:D-fructose-6-phosphate isomerase (deaminating) (rxn00555_c0), EC 2.6.1.16
   L-Glutamine + D-fructose-6-phosphate <=> L-Glutamate + D-Glucosamine phosphate  (cytosol)
   Genes: KUI_RS07410

3. 4-Aminobutanoate:2-oxoglutarate aminotransferase (rxn01204_c0), EC 2.6.1.19
   2-Oxoglutarate + GABA <=> L-Glutamate + 4-Oxobutanoate  (cytosol)
   Genes: KUI_RS05065

4. L-Glutamate:ammonia ligase (ADP-forming) (rxn00187_c0), EC 6.3.1.2
   ATP + NH3 + L-Glutamate => ADP + Phosphate + L-Glutamine + H+  (cytosol)
   Genes: KUI_RS05315

5. L-aspartate:L-glutamine amido-ligase (AMP-forming) (rxn00416_c0), EC 6.3.5.4
   H2O + ATP + L-Aspartate + L-Glutamine => PPi + AMP + L-Glutamate + 2 H+ + L-Asparagine  (cytosol)
   Genes: KUI_RS02050

6. L-Glutamate:NADP+ oxidoreductase (deaminating) (rxn00184_c0), EC 1.4.1.3, 1.4.1.4
   H2O + NADP + L-Glutamate <=> NADPH + NH3 + 2-Oxoglutarate + H+  (cytosol)
   Genes: KUI_RS05870

7. L-Aspartate:2-oxoglutarate aminotransferase (rxn00260_c0), EC 2.6.1.1
   2-Oxoglutarate + L-Aspartate <=> L-Glutamate + Oxaloacetate  (cytosol)
   Genes: KUI_RS03035

8. L-Asparagine amidohydrolase (rxn00342_c0), EC 3.5.1.1, 3.5.1.38
   H2O + L-Asparagine => NH3 + L-Aspartate  (cytosol)
   Genes: KUI_RS01320

9. L-Citrulline:L-aspartate ligase (AMP-forming) (rxn01434_c0), EC 6.3.4.5
   ATP + L-Aspartate + Citrulline <=> PPi + AMP + 2 H+ + L-Argininosuccinate  (cytosol)
   Genes: KUI_RS03765

10. 2-(Nomega-L-arginino)succinate arginine-lyase (fumarate-forming) (rxn00802_c0), EC 4.3.2.1
   L-Argininosuccinate <=> L-Arginine + Fumarate  (cytosol)
   Genes: KUI_RS04215

11. L-Glutamine amidohydrolase (rxn00189_c0), EC 3.5.1.2, 3.5.1.38, 6.3.5.4
   H2O + L-Glutamine => NH3 + L-Glutamate  (cytosol)
   Genes: KUI_RS04210

12. Succinate-semialdehyde:NADP+ oxidoreductase (rxn00509_c0), EC 1.2.1.16, 1.2.1.79
   H2O + NADP + 4-Oxobutanoate => NADPH + Succinate + 2 H+  (cytosol)
   Genes: KUI_RS04870 and KUI_RS04145

Genes: KUI_RS04870, KUI_RS04145, KUI_RS02050, KUI_RS04215, KUI_RS07410, KUI_RS01945, KUI_RS05065, KUI_RS05315, KUI_RS04210, KUI_RS05870, KUI_RS03035, KUI_RS03765, KUI_RS01320